AGORA2 Veillonella sp 6 1 27: CoA synthesis
Organism: Veillonella sp 6 1 27
10 reactions and 8 genes.

reaction | equation | compartment | EC | gene rule | PMID
ACPS1: acyl-carrier protein synthase | apoprotein + Coenzyme A -> acyl carrier protein + proton + adenosine 3,5-bismonophosphate(4-) | cytosol | 2.7.8.7 | 450749.3.peg.426 | -
DPRr: 2 dehydropantoate 2 reductase | 2-Dehydropantoate + proton + Nicotinamide adenine dinucleotide phosphate - reduced <-> Nicotinamide adenine dinucleotide phosphate + (R)-Pantoate | cytosol | 1.1.1.169 | 450749.3.peg.1294 | -
PANTS: pantothenate synthase | beta-alanine + ATP + (R)-Pantoate -> AMP + proton + (R)-Pantothenate + Diphosphate | cytosol | 6.3.2.1 | 450749.3.318.peg | -
PNTK: Pantothenate Kinase | ATP + (R)-Pantothenate -> D-4-Phosphopantothenate + ADP + proton | cytosol | 2.7.1.33 | 450749.3.1848_9.peg | -
PPNCL3: Phosphopantothenate-Cysteine Ligase | D-4-Phosphopantothenate + ATP + L-cysteine -> N-((R)-4-Phosphopantothenoyl)-L-cysteine + AMP + proton + Diphosphate | cytosol | 6.3.2.-, 6.3.2.5 | 450749.3.peg.230 | -
PPCDC: Phosphopantothenoylcysteine Decarboxylase | N-((R)-4-Phosphopantothenoyl)-L-cysteine + proton -> Carbon dioxide + Pantetheine 4-phosphate | cytosol | 4.1.1.36 | 450749.3.230.peg | -
PTPAT: Phosphopantetheine Adenylyltransferase (Ec 2.7.7.3) | ATP + proton + Pantetheine 4-phosphate -> Dephospho-CoA + Diphosphate | cytosol | - | 450749.3.223_15.peg | -
DPCOAK: Dephospho Coenzyme A Kinase | ATP + Dephospho-CoA -> ADP + Coenzyme A + proton | cytosol | 2.7.1.24 | 450749.3.166_12.peg | -
r0578: ATP:Pantothenate 4-Phosphotransferase | ATP + pantetheine <-> ADP + proton + Pantetheine 4-phosphate | cytosol | 2.7.1.33 | 450749.3.1848_9.peg | -
r0671: (R)-4-Phosphopantothenate:L-Cysteine Ligase Ec:6.3.2.5 | D-4-Phosphopantothenate + CTP + L-cysteine -> N-((R)-4-Phosphopantothenoyl)-L-cysteine + CMP + proton + Diphosphate | cytosol | 6.3.2.5 | 450749.3.230.peg | -

Genes: 450749.3.peg.426, 450749.3.166_12.peg, 450749.3.peg.1294, 450749.3.318.peg, 450749.3.1848_9.peg, 450749.3.230.peg, 450749.3.peg.230, 450749.3.223_15.peg